One subsystem of AGORA2 Klebsiella oxytoca 10 5245, a genome-scale metabolic model of Klebsiella oxytoca 10 5245, version 2.01: 25 reactions and 41 genes.
Reactions are grouped by the subsystem they have in other AGORA2 strains.

1. 3-hydroxycinnamate hydroxylase, EC 1.14.13.-
   3-hydroxycinnamic acid + H+ + NADH + O2 -> 2,3-dihydroxicinnamic acid + H2O + NAD+  (cytoplasm)
   Genes: HMPREF9689_RS15595
   MetaNetX MNXR156

2. 3-(3-hydroxy-phenyl)propionate hydroxylase, EC 1.14.13.-
   3-(3-hydroxy-phenyl)propionate + H+ + NADH + O2 -> 3-(2,3-Dihydroxyphenyl)propanoate + H2O + NAD+  (cytoplasm)
   Genes: HMPREF9689_RS15595
   MetaNetX MNXR162

3. L-Arogenate hydro-lyase, EC 4.2.1.51
   L-Arogenate + H+ -> CO2 + H2O + L-phenylalanine  (cytoplasm)
   Genes: 883120.3.3571_14.peg
   MetaNetX MNXR8552

4. Phenylalanine Transaminase, EC 2.6.1.1, 2.6.1.42, 2.6.1.5, 2.6.1.57, 2.6.1.58, 2.6.1.9
   2-Oxoglutarate + L-phenylalanine <-> L-glutamate + keto-phenylpyruvate  (cytoplasm)
   Genes: 883120.3.1081_21.peg or 883120.3.1320_21.peg or 883120.3.1394_21.peg or 883120.3.1927_21.peg or 883120.3.2935_20.peg or 883120.3.34_21.peg or 883120.3.3590_21.peg or 883120.3.4173_21.peg or 883120.3.5295_16.peg or 883120.3.667_21.peg or 883120.3.684_21.peg or 883120.3.851_21.peg or 883120.3.852_21.peg
   Rhea 25155; KEGG R00694; MetaNetX MNXR102631

5. Phenylpyruvate:Oxygen Oxidoreductase (Hydroxylating, Decarboxylating), EC 1.13.11.27
   O2 + keto-phenylpyruvate -> 2-Hydroxyphenylacetate + CO2  (cytoplasm)
   Genes: HMPREF9689_RS26790 or HMPREF9689_RS15560 or HMPREF9689_RS15555
   Rhea 31110; KEGG R01372; MetaNetX MNXR103126

6. 3-deoxy-D-arabino-heptulosonate 7-phosphate synthetase, EC 4.1.2.15
   D-Erythrose 4-phosphate + H2O + Phosphoenolpyruvate -> 2-Dehydro-3-deoxy-D-arabino-heptonate 7-phosphate + phosphate  (cytoplasm)
   Genes: unknown gene and (HMPREF9689_RS22735 or HMPREF9689_RS11330 or HMPREF9689_RS15455) and unknown gene
   MetaNetX MNXR1486

7. 3-dehydroquinate synthase, EC 4.2.3.4
   2-Dehydro-3-deoxy-D-arabino-heptonate 7-phosphate -> 3-Dehydroquinate + phosphate  (cytoplasm)
   Genes: HMPREF9689_RS06175
   MetaNetX MNXR1594

8. 3-dehydroquinate dehydratase, irreversible, EC 4.2.1.10
   3-Dehydroquinate -> 3-Dehydroshikimate + H2O  (cytoplasm)
   Genes: HMPREF9689_RS26780
   MetaNetX MNXR55233

9. shikimate dehydrogenase, EC 1.1.1.25
   3-Dehydroshikimate + H+ + NADPH <-> NADP+ + Shikimate  (cytoplasm)
   Genes: HMPREF9689_RS15565 or HMPREF9689_RS24875 or HMPREF9689_RS06555 or HMPREF9689_RS26770 or HMPREF9689_RS02755
   MetaNetX MNXR55917

10. shikimate kinase, EC 2.7.1.71
   ATP + Shikimate -> ADP + H+ + Shikimate 5-phosphate  (cytoplasm)
   Genes: 883120.3.4536_1.peg or 883120.3.551_3.peg
   MetaNetX MNXR4842

11. 3-phosphoshikimate 1-carboxyvinyltransferase, EC 2.5.1.19
   Phosphoenolpyruvate + Shikimate 5-phosphate <-> 5-O-(1-Carboxyvinyl)-3-phosphoshikimate + phosphate  (cytoplasm)
   Genes: 883120.3.1300_6.peg
   MetaNetX MNXR4464

12. chorismate synthase, EC 4.2.3.5
   5-O-(1-Carboxyvinyl)-3-phosphoshikimate -> chorismate + phosphate  (cytoplasm)
   Genes: 883120.3.3250_9.peg
   MetaNetX MNXR1160

13. chorismate mutase, EC 5.4.99.5
   chorismate -> Prephenate  (cytoplasm)
   Genes: 883120.3.3454_10_13.peg or 883120.3.3456_10_23.peg
   MetaNetX MNXR1159

14. L-arogenate:2-oxoglutarate aminotransferase, EC 2.6.1.57
   L-Arogenate + Oxaloacetate <-> L-aspartate + Prephenate  (cytoplasm)
   Genes: 883120.3.1081_21.peg or 883120.3.1320_21.peg or 883120.3.1394_21.peg or 883120.3.1927_21.peg or 883120.3.2935_20.peg or 883120.3.34_21.peg or 883120.3.3590_21.peg or 883120.3.4173_21.peg or 883120.3.5295_16.peg or 883120.3.667_21.peg or 883120.3.684_21.peg or 883120.3.851_21.peg or 883120.3.852_21.peg
   MetaNetX MNXR8691

15. prephenate dehydratase, EC 4.2.1.51
   H+ + Prephenate -> CO2 + H2O + keto-phenylpyruvate  (cytoplasm)
   Genes: 883120.3.3454_10_13.peg or 883120.3.3571_14.peg
   MetaNetX MNXR4404

16. 2-hydroxy-6-ketonona-2,4-dienedioic acid hydrolase, EC 3.7.1.-
   H2O + 2-Hydroxy-6-oxonona-2,4-diene-1,9-dioate -> H+ + 2-Oxopent-4-enoate + Succinate  (cytoplasm)
   Genes: HMPREF9689_RS15605
   MetaNetX MNXR71753

17. 2-oxopent-4-enoate hydratase, EC 4.2.1.80
   H2O + 2-Oxopent-4-enoate -> 4-Hydroxy-2-oxopentanoate  (cytoplasm)
   Genes: HMPREF9689_RS15610
   MetaNetX MNXR69594

18. 4-hydroxy-2-oxopentanoate aldolase, EC 4.1.3.39
   4-Hydroxy-2-oxopentanoate -> Acetaldehyde + Pyruvate  (cytoplasm)
   Genes: HMPREF9689_RS15620
   MetaNetX MNXR2997

19. 2-hydroxy-6-ketononotrienedioate hydrolase, EC 3.7.1.14
   H2O + 2-hydroxy-6-ketononatrienedioate -> Fumarate + H+ + 2-Oxopent-4-enoate  (cytoplasm)
   Genes: HMPREF9689_RS15605
   MetaNetX MNXR79300

20. Melilotate 3-monooxygenase, EC 1.14.13.4
   H+ + Melilotate + NADH + O2 -> 3-(2,3-Dihydroxyphenyl)propanoate + H2O + NAD+  (cytoplasm)
   Genes: HMPREF9689_RS15595
   MetaNetX MNXR7422

21. Quinate:pyrroloquinoline-quinone 5-oxidoreductase, EC 1.1.99.25
   Pyrroloquinoline-quinone + Quinate -> 3-Dehydroquinate + Reduced pyrroloquinoline-quinone  (cytoplasm)
   Genes: HMPREF9689_RS15845 or HMPREF9689_RS18705
   MetaNetX MNXR84091

22. Phenylacetaldehyde:NAD+ Oxidoreductase Phenylalanine Metabolism Styrene Degradation, EC 1.2.1.5
   H2O + NAD+ + phenylacetaldehyde -> 2 H+ + NADH + phenylacetate  (cytoplasm)
   Genes: HMPREF9689_RS19000
   MetaNetX MNXR652

23. Phenylacetate Coenzyme A Ligase, EC 6.2.1.30
   ATP + CoA + phenylacetate -> AMP + phenylacetyl-CoA(4-) + Diphosphate  (cytoplasm)
   Genes: HMPREF9689_RS18840
   Rhea 20959; KEGG R02539; MetaNetX MNXR102315

24. predicted multicomponent oxygenase/reductase subunit for phenylacetic acid degradation, EC 1.14.13.149
   H2O + O2 + phenylacetyl-CoA(4-) -> cis-dihydrodiol derivative of phenylacetyl-CoA  (cytoplasm)

25. Beta-ketoadipyl-CoA thiolase, EC 2.3.1.16
   CoA + cis-dihydrodiol derivative of phenylacetyl-CoA + H2O -> Acetyl-CoA + 3-hydroxyadipyl-CoA  (cytoplasm)

Subsystem: Phenylalanine metabolism